One subsystem of AGORA2 Escherichia coli P0305260 13, a genome-scale metabolic model of Escherichia coli P0305260 13, version 2.01: 11 reactions and 11 genes.

- 2 Acetyl-CoA <-> Acetoacetyl-CoA + CoA in the cytosol. Acetyl Coenzyme A C-Acetyltransferase (EC 2.3.1.9), encoded by (ECP030526013_RS12240 or ECP030526013_RS12860 or ECP030526013_RS20710) or (ECP030526013_RS12240 or ECP030526013_RS15405 or ECP030526013_RS12860 or ECP030526013_RS20710). Rhea 21039; KEGG R00238; MetaNetX MNXR95194.
- chorismate + L-glutamine -> anthranilate + L-glutamate + H+ + Pyruvate in the cytosol. anthranilate synthase (EC 4.1.3.27), encoded by 1116087.3.1420_9_6_2_5.peg or 1116087.3.1421_1.peg. MetaNetX MNXR32743.
- anthranilate + 5-Phospho-alpha-D-ribose 1-diphosphate -> Diphosphate + N-(5-Phospho-D-ribosyl)anthranilate in the cytosol. anthranilate phosphoribosyltransferase (EC 2.4.2.18), encoded by 1116087.3.1420_9_6_2_5.peg. MetaNetX MNXR68365.
- N-(5-Phospho-D-ribosyl)anthranilate <-> 1-(2-Carboxyphenylamino)-1-deoxy-D-ribulose 5-phosphate in the cytosol. phosphoribosylanthranilate isomerase (EC 5.3.1.24), encoded by 1116087.3.1420_9_6_2_5.peg. MetaNetX MNXR4422.
- 1-(2-Carboxyphenylamino)-1-deoxy-D-ribulose 5-phosphate + H+ -> C-(3-Indolyl)-glycerol 3-phosphate + CO2 + H2O in the cytosol. indole-3-glycerol-phosphate synthase (EC 4.1.1.48), encoded by 1116087.3.1420_9_6_2_5.peg. MetaNetX MNXR3091.
- C-(3-Indolyl)-glycerol 3-phosphate + L-serine -> Glyceraldehyde 3-phosphate + H2O + L-tryptophan in the cytosol. tryptophan synthase (indoleglycerol phosphate) (EC 4.2.1.20), encoded by 1116087.3.1418_10.peg or 1116087.3.1419_11.peg. MetaNetX MNXR7565.
- C-(3-Indolyl)-glycerol 3-phosphate <-> Glyceraldehyde 3-phosphate + Indole in the cytosol. (1S,2R)-1-C-(indol-3-yl)glycerol 3-phosphate (EC 4.2.1.20), encoded by ECP030526013_RS07245 and ECP030526013_RS07250. MetaNetX MNXR9546.
- Indole + L-serine -> H2O + L-tryptophan in the cytosol. tryptophan synthase (indole) (EC 4.2.1.122, 4.2.1.20), encoded by ECP030526013_RS07250 and ECP030526013_RS07245.
- O2 + L-tryptophan -> CO2 + H2O + Indole-3-acetamide in the cytosol. Tryptophan 2-monooxygenase (EC 1.13.12.3), no gene assigned. MetaNetX MNXR7538.
- H2O + L-tryptophan -> Indole + Ammonium + Pyruvate in the cytosol. Tryptophanase (L-tryptophan) irreversible, no gene assigned.
- chorismate + Ammonium -> anthranilate + H2O + H+ + Pyruvate in the cytosol. anthranilate synthase 2 (EC 4.1.3.27), encoded by unknown gene and ECP030526013_RS07265. MetaNetX MNXR81688.

Genes: ECP030526013_RS12240, ECP030526013_RS12860, ECP030526013_RS20710, ECP030526013_RS15405, 1116087.3.1420_9_6_2_5.peg, 1116087.3.1421_1.peg, ECP030526013_RS07265, 1116087.3.1418_10.peg, 1116087.3.1419_11.peg, ECP030526013_RS07250, ECP030526013_RS07245

Subsystem: Tryptophan metabolism